One subsystem of Methanospirillum_hungatei_JF-1 (thepanlab/ProStoichiometric), a genome-scale metabolic model of Methanospirillum hungatei: 3 reactions.
The model file names no subsystems; reactions are grouped by the subsystem or pathway that their identifiers have in BiGG, VMH, KEGG or MetaCyc, so a group may be only a fragment of its pathway.

1. FUCpts
   L-fuculose [extracellular space] + Phosphoenolpyruvate [cytosol] => L-Fuculose 1-phosphate [cytosol] + Pyruvate [cytosol]

2. TGTpts
   Phosphoenolpyruvate [cytosol] + Tagatose [extracellular space] => Pyruvate [cytosol] + D-Tagatose 6-phosphate [cytosol]

3. UACCpts
   H2O [cytosol] + Phosphoenolpyruvate [cytosol] + UDP-N-acetyl-3-O-(1-carboxyvinyl)-D-glucosamine [extracellular space] => 3 H+ [cytosol] + Phosphate [cytosol] + Pyruvate [cytosol] + UDP-N-acetyl-3-O-(1-carboxyvinyl)-D-glucosamine [cytosol]

Subsystem: PEP-dependent transporter